# 2-Oxocarboxylic acid metabolism - Chlamydia muridarum Nigg 2 MCR
KEGG pathway cmn01210
Organism: Chlamydia muridarum Nigg 2 MCR (Prokaryotes > Bacteria > Chlamydiota > Chlamydia)
The steps and any description are KEGG's general ones. This genome's genes are matched to them by orthology.
Class: Pathway map

2-Oxocarboxylic acids, also called 2-oxo acids and alpha-keto acids, are the most elementary set of metabolites that includes pyruvate (2-oxopropanoate), 2-oxobutanoate, oxaloacetate (2-oxosuccinate) and 2-oxoglutarate. This diagram illustrates the architecture of chain extension and modification reaction modules for 2-oxocarboxylic acids. The chain extension module RM001 is a tricarboxylic pathway where acetyl-CoA derived carbon is used to extend the chain length by one. The chain modification modules RM002 (including RM032) and RM033, together with a reductive amination step (RC00006 or RC00036), generate basic and branched-chain amino acids, respectively. The modification module RM030 is used in the biosynthesis of glucosinolates, a class of plant secondary metabolites, for conversion to oxime followed by addition of thio-glucose moiety. Furthermore, the chain extension from 2-oxoadipate to 2-oxosuberate is followed by coenzyme B biosynthesis in methonogenic archaea.

Reactions
* L-Aspartate => 4-Phospho-L-aspartate. ATP + L-Aspartate <=> ADP + 4-Phospho-L-aspartate (R00480, EC 2.7.2.4). Catalysed by aspartate kinase: BB17_03420.
* 4-Phospho-L-aspartate => L-Aspartate 4-semialdehyde. L-Aspartate 4-semialdehyde + Orthophosphate + NADP+ <=> 4-Phospho-L-aspartate + NADPH + H+ (R02291, EC 1.2.1.11). Catalysed by aspartate-semialdehyde dehydrogenase: BB17_03425.
* Links 2-Oxoglutarate + L-Phenylalanine and L-Glutamate + Phenylpyruvate. L-Phenylalanine + 2-Oxoglutarate <=> Phenylpyruvate + L-Glutamate (R00694, EC 2.6.1.1). Catalysed by aspartate aminotransferase: BB17_00035.
* Links 2-Oxoglutarate + L-Tyrosine and L-Glutamate + 3-(4-Hydroxyphenyl)pyruvate. L-Tyrosine + 2-Oxoglutarate <=> 3-(4-Hydroxyphenyl)pyruvate + L-Glutamate (R00734, EC 2.6.1.1). Catalysed by aspartate aminotransferase: BB17_00035.
* 2-Oxoglutarate => Succinyl-CoA. 2-Oxoglutarate + CoA + NAD+ <=> Succinyl-CoA + CO2 + NADH + H+ (R08549, EC 1.2.1.105). Catalysed by 2-oxoglutarate dehydrogenase E1 component: BB17_01740; dihydrolipoyl dehydrogenase: BB17_04540; 2-oxoglutarate dehydrogenase E2 component (dihydrolipoamide succinyltransferase): BB17_01745, BB17_03625.
* 2-Oxoadipate => Glutaryl-CoA. 2-Oxoadipate + CoA + NAD+ <=> Glutaryl-CoA + CO2 + NADH + H+ (R01933, EC 1.2.1.-). Catalysed by dihydrolipoyl dehydrogenase: BB17_04540; 2-oxoglutarate dehydrogenase E2 component (dihydrolipoamide succinyltransferase): BB17_01745, BB17_03625.
* Pyruvate => Acetyl-CoA. Pyruvate + CoA + NAD+ <=> Acetyl-CoA + CO2 + NADH + H+ (R00209, EC 1.2.1.104). Catalysed by pyruvate dehydrogenase E1 component subunit alpha: BB17_02780; pyruvate dehydrogenase E1 component subunit beta: BB17_02785; dihydrolipoyl dehydrogenase: BB17_04540; pyruvate dehydrogenase E2 component (dihydrolipoyllysine-residue acetyltransferase): BB17_02790.
* 3-Methyl-2-oxobutanoic acid => 2-Methylpropanoyl-CoA. 3-Methyl-2-oxobutanoic acid + CoA + NAD+ <=> 2-Methylpropanoyl-CoA + CO2 + NADH + H+ (R01210, EC 1.2.1.25). Catalysed by dihydrolipoyl dehydrogenase: BB17_04540; 2-oxoisovalerate dehydrogenase E1 component: BB17_03305.
* (S)-3-Methyl-2-oxopentanoic acid => (S)-2-Methylbutanoyl-CoA. (S)-3-Methyl-2-oxopentanoic acid + CoA + NAD+ <=> (S)-2-Methylbutanoyl-CoA + CO2 + NADH + H+ (R03171, EC 1.2.1.25). Catalysed by dihydrolipoyl dehydrogenase: BB17_04540; 2-oxoisovalerate dehydrogenase E1 component: BB17_03305.
* Oxaloacetate <=> L-Aspartate. L-Aspartate + 2-Oxoglutarate <=> Oxaloacetate + L-Glutamate (R00355, EC 2.6.1.1). Catalysed by aspartate aminotransferase: BB17_00035.
* 4-Methyl-2-oxopentanoate => 3-Methylbutanoyl-CoA. 4-Methyl-2-oxopentanoate + CoA + NAD+ <=> 3-Methylbutanoyl-CoA + CO2 + NADH + H+ (R01651, EC 1.2.1.25). Catalysed by dihydrolipoyl dehydrogenase: BB17_04540; 2-oxoisovalerate dehydrogenase E1 component: BB17_03305.

Modules complete in this genome
* Citrate cycle, second carbon oxidation, 2-oxoglutarate => oxaloacetate (M00011)
* Pyruvate oxidation, pyruvate => acetyl-CoA (M00307)
